One subsystem of Lactobacillus reuteri strain MD IIE-43 (Tjmoutinho/Lactobacillus), a genome-scale metabolic model of Limosilactobacillus reuteri: 4 reactions and 4 genes.
The model file names no subsystems; reactions are grouped by the subsystem or pathway that their identifiers have in BiGG, VMH, KEGG or MetaCyc, so a group may be only a fragment of its pathway.

1. N-Formyl-L-aspartate amidohydrolase, EC 3.5.1.15, 3.5.1.8
   H2O + N-Formyl-L-aspartate <=> L-Aspartate + Formate  (cytosol)
   Genes: 1598_._283_._peg_._1405

2. N-Formimino-L-glutamate formiminohydrolase, EC 3.5.3.8
   L-Glutamate + Formamide => H2O + N-Formimino-L-glutamate  (cytosol)
   Genes: 1598_._283_._peg_._1897

3. 5-Formiminotetrahydrofolate:L-glutamate N-formiminotransferase, EC 2.1.2.5
   L-Glutamate + 5-Formiminotetrahydrofolate <=> Tetrahydrofolate + N-Formimino-L-glutamate  (cytosol)
   Genes: 1598_._283_._peg_._1699

4. D-erythro-1-(Imidazol-4-yl)glycerol 3-phosphate hydro-lyase, EC 4.2.1.19
   D-erythro-imidazol-glycerol-phosphate => H2O + imidazole acetol-phosphate  (cytosol)
   Genes: 1598_._283_._peg_._397

Subsystem: Histidine metabolism